Caprolactam degradation in Shewanella putrefaciens (strain 200)
Subsystem of Path2Models BMID000000142148, a genome-scale metabolic model of Shewanella putrefaciens (strain 200). It holds 2 reactions and 2 genes.
The model assigns no subsystems; reactions are grouped by the KEGG pathway of their KEGG reaction, so a group may be only a fragment of its pathway. Arrows are two-way because the pipeline did not curate directions.

- H(+) + NADH(2-) + 3-oxoadipyl-CoA(5-) <-> 3-hydroxyadipyl-CoA + NAD(+) in the intracellular. (S)-3-hydroxyacyl-CoA:NAD+ oxidoreductase (EC 1.1.1.157, 1.1.1.35), encoded by Sput200_0013 or Sput200_2483.
- H2O + 2,3-didehydroadipoyl-CoA <-> 3-hydroxyadipyl-CoA in the intracellular. (3S)-3-hydroxyacyl-CoA hydro-lyase (EC 4.2.1.17), encoded by Sput200_0013 or Sput200_2483.